stearate biosynthesis III (fungi) in an organism or community that the file does not name
Subsystem of AOryzifermentans (Anna-cell/mimeco), a genome-scale metabolic model of an organism or community that the file does not name. It holds 42 reactions and 7 genes.

reaction | equation | compartment | EC | gene rule | PMID
Palmitoyl-CoA hydrolase | H2O + Palmitoyl-CoA -> H+ + CoA + Palmitate | cytosol | 3.1.2.2 | - | -
Butyryl-[acyl-carrier protein]:malonyl-CoA C-acyltransferase(decarboxylating, oxoacyl- and enoyl-reducing) | H+ + NADH + But-2-enoyl-[acyl-carrier protein] -> NAD + Butyryl-ACP | cytosol | 2.3.1.86 | WP_035351437.1 or WP_089179205.1 | -
butyryl-[acyl-carrier protein]:malonyl-[acyl-carrier-protein] C-acyltransferase (decarboxylating) | H+ + Butyryl-ACP + Malonyl-acyl-carrierprotein- -> CO2 + 3-Oxohexanoyl-[acp] + ACP | cytosol | 2.3.1.179, 2.3.1.41 | WP_006115244.1 or WP_089179205.1 or WP_089179255.1 | -
(3R)-3-Hydroxyhexanoyl-[acyl-carrier-protein]:NADP+ oxidoreductase | NADP + D-3-Hydroxyhexanoyl-[acp] <-> H+ + NADPH + 3-Oxohexanoyl-[acp] | cytosol | 2.3.1.86 | WP_089178930.1 or WP_089179205.1 | -
acetyl-CoA:[acyl-carrier-protein] S-acetyltransferase | Acetyl-CoA + ACP <-> CoA + Acetyl-ACP | cytosol | 2.3.1.86 | WP_089179205.1 or WP_089179255.1 | -
Acyl-[acyl-carrier-protein]:malonyl-[acyl-carrier-protein] C-acyltransferase (decarboxylating) | H+ + Malonyl-acyl-carrierprotein- + Acetyl-ACP -> CO2 + Acetoacetyl-ACP + ACP | cytosol | 2.3.1.179, 2.3.1.41 | WP_006115244.1 or WP_089179205.1 or WP_089179255.1 | -
(3R)-3-Hydroxybutanoyl-[acyl-carrier protein]:NADP+ oxidoreductase | NADP + (R)-3-Hydroxybutanoyl-[acyl-carrier protein] <-> H+ + NADPH + Acetoacetyl-ACP | cytosol | 2.3.1.86 | WP_089178930.1 or WP_089179205.1 | -
Malonyl-CoA:[acyl-carrier-protein] S-malonyltransferase | Malonyl-CoA + ACP -> CoA + Malonyl-acyl-carrierprotein- | cytosol | 2.3.1.86 | WP_089178931.1 or WP_089179205.1 | -
Octanoyl-[acyl-carrier protein]:malonyl-[acyl-carrier-protein] C-acyltransferase (decarboxylating) | H+ + Octanoyl-ACP + Malonyl-acyl-carrierprotein- -> CO2 + 3-oxodecanoyl-acp + ACP | cytosol | 2.3.1.179, 2.3.1.41 | WP_006115244.1 or WP_089179205.1 or WP_089179255.1 | -
(3R)-3-Hydroxydecanoyl-[acyl-carrier-protein]:NADP+ oxidoreductase | H+ + NADPH + 3-oxodecanoyl-acp -> NADP + (R)-3-Hydroxydecanoyl-[acyl-carrier protein] | cytosol | 2.3.1.86 | WP_089178930.1 or WP_089179205.1 | -
(3R)-3-Hydroxybutanoyl-[acyl-carrier-protein] hydro-lyase | (R)-3-Hydroxydecanoyl-[acyl-carrier protein] <-> H2O + (2E)-Decenoyl-[acp] | cytosol | 2.3.1.86 | WP_089179205.1 or WP_414144931.1 | -
Decanoyl-[acyl-carrier protein]:malonyl-CoA C-acyltransferase(decarboxylating, oxoacyl- and enoyl-reducing) | H+ + NADH + (2E)-Decenoyl-[acp] -> NAD + Decanoyl-ACP | cytosol | 2.3.1.86 | WP_035351437.1 or WP_089179205.1 | -
Decanoyl-[acyl-carrier protein]:malonyl-[acyl-carrier-protein] C-acyltransferase (decarboxylating) | H+ + Decanoyl-ACP + Malonyl-acyl-carrierprotein- -> CO2 + 3-oxododecanoyl-acp + ACP | cytosol | 2.3.1.179, 2.3.1.41 | WP_006115244.1 or WP_089179205.1 or WP_089179255.1 | -
(3R)-3-Hydroxydodecanoyl-[acyl-carrier-protein]:NADP+ oxidoreductase | NADP + D-3-Hydroxydodecanoyl-[acp] <-> H+ + NADPH + 3-oxododecanoyl-acp | cytosol | 2.3.1.86 | WP_089178930.1 or WP_089179205.1 | -
Tetradecanoyl-[acyl-carrier protein]:malonyl-[acyl-carrier-protein] C-acyltransferase (decarboxylating) | H+ + Myristoyl-ACP + Malonyl-acyl-carrierprotein- -> CO2 + 3-oxohexadecanoyl-acp + ACP | cytosol | 2.3.1.179, 2.3.1.41 | WP_006115244.1 or WP_089179205.1 or WP_089179255.1 | -
(3R)-3-Hydroxypalmitoyl-[acyl-carrier-protein]:NADP+ oxidoreductase | NADP + R-3-hydroxypalmitoyl-acyl-carrierprotein- <-> H+ + NADPH + 3-oxohexadecanoyl-acp | cytosol | 2.3.1.86 | WP_089178930.1 or WP_089179205.1 | -
dodecanoyl-[acyl-carrier-protein]:malonyl-[acyl-carrier-protein] C-acyltransferase (decarboxylating) | H+ + Dodecanoyl-ACP + Malonyl-acyl-carrierprotein- -> CO2 + 3-oxotetradecanoyl-acp + ACP | cytosol | 2.3.1.179, 2.3.1.41 | WP_006115244.1 or WP_089179205.1 or WP_089179255.1 | -
(3R)-3-Hydroxytetradecanoyl-[acyl-carrier-protein]:NADP+ oxidoreductase | NADP + HMA <-> H+ + NADPH + 3-oxotetradecanoyl-acp | cytosol | 2.3.1.86 | WP_089178930.1 or WP_089179205.1 | -
hexanoyl-[acyl-carrier protein]:malonyl-[acyl-carrier-protein] C-acyltransferase (decarboxylating) | H+ + Hexanoyl-ACP + Malonyl-acyl-carrierprotein- -> CO2 + 3-oxooctanoyl-acp + ACP | cytosol | 2.3.1.179, 2.3.1.41 | WP_006115244.1 or WP_089179205.1 or WP_089179255.1 | -
(3R)-3-Hydroxyoctanoyl-[acyl-carrier-protein]:NADP+ oxidoreductase | NADP + (R)-3-Hydroxyoctanoyl-[acyl-carrier protein] <-> H+ + NADPH + 3-oxooctanoyl-acp | cytosol | 2.3.1.86 | WP_089178930.1 or WP_089179205.1 | -
Dodecanoyl-[acyl-carrier protein]:malonyl-CoA C-acyltransferase(decarboxylating, oxoacyl- and enoyl-reducing) | H+ + NADH + (2E)-Dodecenoyl-[acp] -> NAD + Dodecanoyl-ACP | cytosol | 2.3.1.86 | WP_035351437.1 or WP_089179205.1 | -
(3R)-3-Hydroxybutanoyl-[acyl-carrier-protein] hydro-lyase | D-3-Hydroxyhexanoyl-[acp] <-> H2O + (2E)-Hexenoyl-[acp] | cytosol | 2.3.1.86 | WP_089179205.1 or WP_414144931.1 | -
Hexanoyl-[acyl-carrier protein]:malonyl-CoA C-acyltransferase(decarboxylating, oxoacyl- and enoyl-reducing) | H+ + NADH + (2E)-Hexenoyl-[acp] -> NAD + Hexanoyl-ACP | cytosol | 2.3.1.86 | WP_035351437.1 or WP_089179205.1 | -
(3R)-3-Hydroxypalmitoyl-[acyl-carrier-protein] hydro-lyase | R-3-hydroxypalmitoyl-acyl-carrierprotein- <-> H2O + (2E)-Hexadecenoyl-[acp] | cytosol | 2.3.1.86 | WP_089179205.1 or WP_414144931.1 | -
Hexadecanoyl-[acyl-carrier protein]:malonyl-CoA C-acyltransferase(decarboxylating, oxoacyl- and enoyl-reducing) | H+ + NADH + (2E)-Hexadecenoyl-[acp] -> NAD + hexadecanoyl-acp | cytosol | 2.3.1.86 | WP_035351437.1 or WP_089179205.1 | -
(3R)-3-Hydroxybutanoyl-[acyl-carrier-protein] hydro-lyase | (R)-3-Hydroxyoctanoyl-[acyl-carrier protein] -> H2O + (2E)-Octenoyl-[acp] | cytosol | 2.3.1.86 | WP_089179205.1 or WP_414144931.1 | -
Octanoyl-[acyl-carrier protein]:malonyl-CoA C-acyltransferase(decarboxylating, oxoacyl- and enoyl-reducing) | H+ + NADH + (2E)-Octenoyl-[acp] -> NAD + Octanoyl-ACP | cytosol | 2.3.1.86 | WP_035351437.1 or WP_089179205.1 | -
(3R)-3-Hydroxypalmitoyl-[acyl-carrier-protein] hydro-lyase | HMA <-> H2O + (2E)-Tetradecenoyl-[acp] | cytosol | 2.3.1.86 | WP_089179205.1 or WP_414144931.1 | -
Tetradecanoyl-[acyl-carrier protein]:malonyl-CoA C-acyltransferase(decarboxylating, oxoacyl- and enoyl-reducing) | H+ + NADH + (2E)-Tetradecenoyl-[acp] -> NAD + Myristoyl-ACP | cytosol | 2.3.1.86 | WP_035351437.1 or WP_089179205.1 | -
decanoyl-CoA hydrolase | H2O + Decanoyl-CoA -> H+ + CoA + Decanoate | cytosol | 3.1.2.2 | - | -
lauroyl-CoA hydrolase | H2O + Lauroyl-CoA -> H+ + CoA + ddca | cytosol | 3.1.2.2 | - | -
myristoyl-CoA hydrolase | H2O + Myristoyl-CoA -> H+ + CoA + Myristic acid | cytosol | 3.1.2.2 | - | -
Stearoyl-CoA hydrolase | H2O + strcoa -> H+ + CoA + ocdca | cytosol | 3.1.2.2 | - | -
Icosanoyl-CoA hydrolase | H2O + Icosanoyl-CoA -> 2 H+ + CoA + Arachidic acid | cytosol | 3.1.2.2 | - | -
Oleoyl-CoA hydrolase | H2O + Oleoyl-CoA -> H+ + CoA + Oleate | cytosol | 3.1.2.2 | - | -
Linoleoyl-CoA hydrolase | H2O + Linoleoyl-CoA -> 2 H+ + CoA + Linoleate | cytosol | 3.1.2.2 | - | -
rxn11713 | H2O + alpha-Linolenoyl-CoA -> 2 H+ + CoA + Linolenate | cytosol | 3.1.2.2 | - | -
rxn11714 | H2O + (5Z,8Z,11Z,14Z,17Z)-Icosapentaenoyl-CoA -> 2 H+ + CoA + Eicosapentaenoic acid | cytosol | 3.1.2.2 | - | -
rxn11715 | H2O + (4Z,7Z,10Z,13Z,16Z,19Z)-Docosahexaenoyl-CoA -> 2 H+ + CoA + Docosahexaenoic acid | cytosol | 3.1.2.2 | - | -
rxn11716 | H2O + gamma-Linolenoyl-CoA -> 2 H+ + CoA + Gamolenic acid | cytosol | 3.1.2.2 | - | -
rxn11717 | H2O + 8,11,14-Icosatrienoyl-CoA -> 2 H+ + CoA + 8,11,14-Icosatrienoate | cytosol | 3.1.2.2 | - | -
rxn11718 | H2O + Arachidonyl-CoA -> 2 H+ + CoA + Arachidonate | cytosol | 3.1.2.2 | - | -

Genes: WP_035351437.1, WP_089179205.1, WP_414144931.1, WP_089178930.1, WP_006115244.1, WP_089179255.1, WP_089178931.1